Reactions with no subsystem in Komagataella phaffii GS115 (part 21 of 129)
Subsystem of modelPP_PHO (edkerk/pcSecYeastSpecies), a genome-scale metabolic model of Komagataella phaffii GS115. It holds 18092 reactions and 849 genes.

3407. PAS_chr4_0610_GPI_C26 saturated acyl chain is transferred to the sn-2 position_Gup1p (PAS_chr4_0610_GPIRIV_sec_Gup1p_complex)
   Hexacosanoyl-CoA + PAS_chr4_0610_GPI_G3 => H+ + CoA + PAS_chr4_0610_GPI_G4  (endoplasmic reticulum)

3408. PAS_chr4_0610_GPI_the lipid moiety is further changed to ceramide consisting of PHS with a hydroxy-C26 fatty acid_Cwh43p_Las21p_Mcd4p_complex (PAS_chr4_0610_GPIRV_sec_Cwh43p_Las21p_Mcd4p_complex)
   Ceramide 3 Phytosphingosinen C260OH C44H89NO5 + PAS_chr4_0610_GPI_G4 => 1,2-Diacylglycerol, yeast-specific + PAS_chr4_0610_GPI_G5  (endoplasmic reticulum)

3409. PAS_chr4_0610_GPI_removes a PEtN on the second mannose_Ted1p (PAS_chr4_0610_GPIRVI_sec_Ted1p_complex)
   H2O + PAS_chr4_0610_GPI_G5 => ethamp + PAS_chr4_0610_GPI_G6  (endoplasmic reticulum)

3410. PAS_chr4_0953_GPI_the luminal part of the protein is attached to a GPI anchor via a phosphoethanolaminethe luminal part of the protein is attached to a GPI anchor via a phosphoethanolamine_GPIR_complex (PAS_chr4_0953_GPIRI_sec_GPIR_complex)
   6-O-2-O-((2-aminoethyl)phosphoryl)-alpha-D-mannosyl-(1-2)-{alpha-D-mannosyl-2-O-((2-aminoethyl)phosphoryl)-(1-2)-alpha-D-mannosyl-(1-6)-2-O-((2-aminoethyl)phosphoryl)-alpha-D-mannosyl-(1-4)-alpha-D-glucosaminyl}-O-acyl-1-phosphatidyl-1D-myo-inositol + PAS_chr4_0953 => H2O + PAS_chr4_0953_GPI_G1  (endoplasmic reticulum)

3411. PAS_chr4_0953_GPI_removes the acyl chain from the inositol_Bst1p (PAS_chr4_0953_GPIRII_sec_Bst1p_complex)
   PAS_chr4_0953_GPI_G1 => hdca + PAS_chr4_0953_GPI_G2  (endoplasmic reticulum)

3412. PAS_chr4_0953_GPI_removal of the unsaturated acyl chain at the sn-2 position of diacylglycerol to form lyso-GPI_Per1p (PAS_chr4_0953_GPIRIII_sec_Per1p_complex)
   H2O + PAS_chr4_0953_GPI_G2 => ocdcea + PAS_chr4_0953_GPI_G3  (endoplasmic reticulum)

3413. PAS_chr4_0953_GPI_C26 saturated acyl chain is transferred to the sn-2 position_Gup1p (PAS_chr4_0953_GPIRIV_sec_Gup1p_complex)
   Hexacosanoyl-CoA + PAS_chr4_0953_GPI_G3 => H+ + CoA + PAS_chr4_0953_GPI_G4  (endoplasmic reticulum)

3414. PAS_chr4_0953_GPI_the lipid moiety is further changed to ceramide consisting of PHS with a hydroxy-C26 fatty acid_Cwh43p_Las21p_Mcd4p_complex (PAS_chr4_0953_GPIRV_sec_Cwh43p_Las21p_Mcd4p_complex)
   Ceramide 3 Phytosphingosinen C260OH C44H89NO5 + PAS_chr4_0953_GPI_G4 => 1,2-Diacylglycerol, yeast-specific + PAS_chr4_0953_GPI_G5  (endoplasmic reticulum)

3415. PAS_chr4_0953_GPI_removes a PEtN on the second mannose_Ted1p (PAS_chr4_0953_GPIRVI_sec_Ted1p_complex)
   H2O + PAS_chr4_0953_GPI_G5 => ethamp + PAS_chr4_0953_GPI_G6  (endoplasmic reticulum)

3416. PAS_chr1-1_0437_GPI_the luminal part of the protein is attached to a GPI anchor via a phosphoethanolaminethe luminal part of the protein is attached to a GPI anchor via a phosphoethanolamine_GPIR_complex (PAS_chr1-1_0437_GPIRI_sec_GPIR_complex)
   6-O-2-O-((2-aminoethyl)phosphoryl)-alpha-D-mannosyl-(1-2)-{alpha-D-mannosyl-2-O-((2-aminoethyl)phosphoryl)-(1-2)-alpha-D-mannosyl-(1-6)-2-O-((2-aminoethyl)phosphoryl)-alpha-D-mannosyl-(1-4)-alpha-D-glucosaminyl}-O-acyl-1-phosphatidyl-1D-myo-inositol + PAS_chr1-1_0437 => H2O + PAS_chr1-1_0437_GPI_G1  (endoplasmic reticulum)

3417. PAS_chr1-1_0437_GPI_removes the acyl chain from the inositol_Bst1p (PAS_chr1-1_0437_GPIRII_sec_Bst1p_complex)
   PAS_chr1-1_0437_GPI_G1 => hdca + PAS_chr1-1_0437_GPI_G2  (endoplasmic reticulum)

3418. PAS_chr1-1_0437_GPI_removal of the unsaturated acyl chain at the sn-2 position of diacylglycerol to form lyso-GPI_Per1p (PAS_chr1-1_0437_GPIRIII_sec_Per1p_complex)
   H2O + PAS_chr1-1_0437_GPI_G2 => ocdcea + PAS_chr1-1_0437_GPI_G3  (endoplasmic reticulum)

3419. PAS_chr1-1_0437_GPI_C26 saturated acyl chain is transferred to the sn-2 position_Gup1p (PAS_chr1-1_0437_GPIRIV_sec_Gup1p_complex)
   Hexacosanoyl-CoA + PAS_chr1-1_0437_GPI_G3 => H+ + CoA + PAS_chr1-1_0437_GPI_G4  (endoplasmic reticulum)

3420. PAS_chr1-1_0437_GPI_the lipid moiety is further changed to ceramide consisting of PHS with a hydroxy-C26 fatty acid_Cwh43p_Las21p_Mcd4p_complex (PAS_chr1-1_0437_GPIRV_sec_Cwh43p_Las21p_Mcd4p_complex)
   Ceramide 3 Phytosphingosinen C260OH C44H89NO5 + PAS_chr1-1_0437_GPI_G4 => 1,2-Diacylglycerol, yeast-specific + PAS_chr1-1_0437_GPI_G5  (endoplasmic reticulum)

3421. PAS_chr1-1_0437_GPI_removes a PEtN on the second mannose_Ted1p (PAS_chr1-1_0437_GPIRVI_sec_Ted1p_complex)
   H2O + PAS_chr1-1_0437_GPI_G5 => ethamp + PAS_chr1-1_0437_GPI_G6  (endoplasmic reticulum)

3422. PAS_chr1-3_0161_GPI_the luminal part of the protein is attached to a GPI anchor via a phosphoethanolaminethe luminal part of the protein is attached to a GPI anchor via a phosphoethanolamine_GPIR_complex (PAS_chr1-3_0161_GPIRI_sec_GPIR_complex)
   6-O-2-O-((2-aminoethyl)phosphoryl)-alpha-D-mannosyl-(1-2)-{alpha-D-mannosyl-2-O-((2-aminoethyl)phosphoryl)-(1-2)-alpha-D-mannosyl-(1-6)-2-O-((2-aminoethyl)phosphoryl)-alpha-D-mannosyl-(1-4)-alpha-D-glucosaminyl}-O-acyl-1-phosphatidyl-1D-myo-inositol + PAS_chr1-3_0161 => H2O + PAS_chr1-3_0161_GPI_G1  (endoplasmic reticulum)

3423. PAS_chr1-3_0161_GPI_removes the acyl chain from the inositol_Bst1p (PAS_chr1-3_0161_GPIRII_sec_Bst1p_complex)
   PAS_chr1-3_0161_GPI_G1 => hdca + PAS_chr1-3_0161_GPI_G2  (endoplasmic reticulum)

3424. PAS_chr1-3_0161_GPI_removal of the unsaturated acyl chain at the sn-2 position of diacylglycerol to form lyso-GPI_Per1p (PAS_chr1-3_0161_GPIRIII_sec_Per1p_complex)
   H2O + PAS_chr1-3_0161_GPI_G2 => ocdcea + PAS_chr1-3_0161_GPI_G3  (endoplasmic reticulum)

3425. PAS_chr1-3_0161_GPI_C26 saturated acyl chain is transferred to the sn-2 position_Gup1p (PAS_chr1-3_0161_GPIRIV_sec_Gup1p_complex)
   Hexacosanoyl-CoA + PAS_chr1-3_0161_GPI_G3 => H+ + CoA + PAS_chr1-3_0161_GPI_G4  (endoplasmic reticulum)

3426. PAS_chr1-3_0161_GPI_the lipid moiety is further changed to ceramide consisting of PHS with a hydroxy-C26 fatty acid_Cwh43p_Las21p_Mcd4p_complex (PAS_chr1-3_0161_GPIRV_sec_Cwh43p_Las21p_Mcd4p_complex)
   Ceramide 3 Phytosphingosinen C260OH C44H89NO5 + PAS_chr1-3_0161_GPI_G4 => 1,2-Diacylglycerol, yeast-specific + PAS_chr1-3_0161_GPI_G5  (endoplasmic reticulum)

3427. PAS_chr1-3_0161_GPI_removes a PEtN on the second mannose_Ted1p (PAS_chr1-3_0161_GPIRVI_sec_Ted1p_complex)
   H2O + PAS_chr1-3_0161_GPI_G5 => ethamp + PAS_chr1-3_0161_GPI_G6  (endoplasmic reticulum)

3428. PAS_chr1-3_0209_GPI_the luminal part of the protein is attached to a GPI anchor via a phosphoethanolaminethe luminal part of the protein is attached to a GPI anchor via a phosphoethanolamine_GPIR_complex (PAS_chr1-3_0209_GPIRI_sec_GPIR_complex)
   6-O-2-O-((2-aminoethyl)phosphoryl)-alpha-D-mannosyl-(1-2)-{alpha-D-mannosyl-2-O-((2-aminoethyl)phosphoryl)-(1-2)-alpha-D-mannosyl-(1-6)-2-O-((2-aminoethyl)phosphoryl)-alpha-D-mannosyl-(1-4)-alpha-D-glucosaminyl}-O-acyl-1-phosphatidyl-1D-myo-inositol + PAS_chr1-3_0209 => H2O + PAS_chr1-3_0209_GPI_G1  (endoplasmic reticulum)

3429. PAS_chr1-3_0209_GPI_removes the acyl chain from the inositol_Bst1p (PAS_chr1-3_0209_GPIRII_sec_Bst1p_complex)
   PAS_chr1-3_0209_GPI_G1 => hdca + PAS_chr1-3_0209_GPI_G2  (endoplasmic reticulum)

3430. PAS_chr1-3_0209_GPI_removal of the unsaturated acyl chain at the sn-2 position of diacylglycerol to form lyso-GPI_Per1p (PAS_chr1-3_0209_GPIRIII_sec_Per1p_complex)
   H2O + PAS_chr1-3_0209_GPI_G2 => ocdcea + PAS_chr1-3_0209_GPI_G3  (endoplasmic reticulum)

3431. PAS_chr1-3_0209_GPI_C26 saturated acyl chain is transferred to the sn-2 position_Gup1p (PAS_chr1-3_0209_GPIRIV_sec_Gup1p_complex)
   Hexacosanoyl-CoA + PAS_chr1-3_0209_GPI_G3 => H+ + CoA + PAS_chr1-3_0209_GPI_G4  (endoplasmic reticulum)

3432. PAS_chr1-3_0209_GPI_the lipid moiety is further changed to ceramide consisting of PHS with a hydroxy-C26 fatty acid_Cwh43p_Las21p_Mcd4p_complex (PAS_chr1-3_0209_GPIRV_sec_Cwh43p_Las21p_Mcd4p_complex)
   Ceramide 3 Phytosphingosinen C260OH C44H89NO5 + PAS_chr1-3_0209_GPI_G4 => 1,2-Diacylglycerol, yeast-specific + PAS_chr1-3_0209_GPI_G5  (endoplasmic reticulum)

3433. PAS_chr1-3_0209_GPI_removes a PEtN on the second mannose_Ted1p (PAS_chr1-3_0209_GPIRVI_sec_Ted1p_complex)
   H2O + PAS_chr1-3_0209_GPI_G5 => ethamp + PAS_chr1-3_0209_GPI_G6  (endoplasmic reticulum)

3434. PAS_chr2-2_0350_GPI_the luminal part of the protein is attached to a GPI anchor via a phosphoethanolaminethe luminal part of the protein is attached to a GPI anchor via a phosphoethanolamine_GPIR_complex (PAS_chr2-2_0350_GPIRI_sec_GPIR_complex)
   6-O-2-O-((2-aminoethyl)phosphoryl)-alpha-D-mannosyl-(1-2)-{alpha-D-mannosyl-2-O-((2-aminoethyl)phosphoryl)-(1-2)-alpha-D-mannosyl-(1-6)-2-O-((2-aminoethyl)phosphoryl)-alpha-D-mannosyl-(1-4)-alpha-D-glucosaminyl}-O-acyl-1-phosphatidyl-1D-myo-inositol + PAS_chr2-2_0350 => H2O + PAS_chr2-2_0350_GPI_G1  (endoplasmic reticulum)

3435. PAS_chr2-2_0350_GPI_removes the acyl chain from the inositol_Bst1p (PAS_chr2-2_0350_GPIRII_sec_Bst1p_complex)
   PAS_chr2-2_0350_GPI_G1 => hdca + PAS_chr2-2_0350_GPI_G2  (endoplasmic reticulum)

3436. PAS_chr2-2_0350_GPI_removal of the unsaturated acyl chain at the sn-2 position of diacylglycerol to form lyso-GPI_Per1p (PAS_chr2-2_0350_GPIRIII_sec_Per1p_complex)
   H2O + PAS_chr2-2_0350_GPI_G2 => ocdcea + PAS_chr2-2_0350_GPI_G3  (endoplasmic reticulum)

3437. PAS_chr2-2_0350_GPI_C26 saturated acyl chain is transferred to the sn-2 position_Gup1p (PAS_chr2-2_0350_GPIRIV_sec_Gup1p_complex)
   Hexacosanoyl-CoA + PAS_chr2-2_0350_GPI_G3 => H+ + CoA + PAS_chr2-2_0350_GPI_G4  (endoplasmic reticulum)

3438. PAS_chr2-2_0350_GPI_the lipid moiety is further changed to ceramide consisting of PHS with a hydroxy-C26 fatty acid_Cwh43p_Las21p_Mcd4p_complex (PAS_chr2-2_0350_GPIRV_sec_Cwh43p_Las21p_Mcd4p_complex)
   Ceramide 3 Phytosphingosinen C260OH C44H89NO5 + PAS_chr2-2_0350_GPI_G4 => 1,2-Diacylglycerol, yeast-specific + PAS_chr2-2_0350_GPI_G5  (endoplasmic reticulum)

3439. PAS_chr2-2_0350_GPI_removes a PEtN on the second mannose_Ted1p (PAS_chr2-2_0350_GPIRVI_sec_Ted1p_complex)
   H2O + PAS_chr2-2_0350_GPI_G5 => ethamp + PAS_chr2-2_0350_GPI_G6  (endoplasmic reticulum)

3440. PAS_chr4_0261_GPI_the luminal part of the protein is attached to a GPI anchor via a phosphoethanolaminethe luminal part of the protein is attached to a GPI anchor via a phosphoethanolamine_GPIR_complex (PAS_chr4_0261_GPIRI_sec_GPIR_complex)
   6-O-2-O-((2-aminoethyl)phosphoryl)-alpha-D-mannosyl-(1-2)-{alpha-D-mannosyl-2-O-((2-aminoethyl)phosphoryl)-(1-2)-alpha-D-mannosyl-(1-6)-2-O-((2-aminoethyl)phosphoryl)-alpha-D-mannosyl-(1-4)-alpha-D-glucosaminyl}-O-acyl-1-phosphatidyl-1D-myo-inositol + PAS_chr4_0261 => H2O + PAS_chr4_0261_GPI_G1  (endoplasmic reticulum)

3441. PAS_chr4_0261_GPI_removes the acyl chain from the inositol_Bst1p (PAS_chr4_0261_GPIRII_sec_Bst1p_complex)
   PAS_chr4_0261_GPI_G1 => hdca + PAS_chr4_0261_GPI_G2  (endoplasmic reticulum)

3442. PAS_chr4_0261_GPI_removal of the unsaturated acyl chain at the sn-2 position of diacylglycerol to form lyso-GPI_Per1p (PAS_chr4_0261_GPIRIII_sec_Per1p_complex)
   H2O + PAS_chr4_0261_GPI_G2 => ocdcea + PAS_chr4_0261_GPI_G3  (endoplasmic reticulum)

3443. PAS_chr4_0261_GPI_C26 saturated acyl chain is transferred to the sn-2 position_Gup1p (PAS_chr4_0261_GPIRIV_sec_Gup1p_complex)
   Hexacosanoyl-CoA + PAS_chr4_0261_GPI_G3 => H+ + CoA + PAS_chr4_0261_GPI_G4  (endoplasmic reticulum)

3444. PAS_chr4_0261_GPI_the lipid moiety is further changed to ceramide consisting of PHS with a hydroxy-C26 fatty acid_Cwh43p_Las21p_Mcd4p_complex (PAS_chr4_0261_GPIRV_sec_Cwh43p_Las21p_Mcd4p_complex)
   Ceramide 3 Phytosphingosinen C260OH C44H89NO5 + PAS_chr4_0261_GPI_G4 => 1,2-Diacylglycerol, yeast-specific + PAS_chr4_0261_GPI_G5  (endoplasmic reticulum)

3445. PAS_chr4_0261_GPI_removes a PEtN on the second mannose_Ted1p (PAS_chr4_0261_GPIRVI_sec_Ted1p_complex)
   H2O + PAS_chr4_0261_GPI_G5 => ethamp + PAS_chr4_0261_GPI_G6  (endoplasmic reticulum)

3446. dummyER_DSB_GPI_the luminal part of the protein is attached to a GPI anchor via a phosphoethanolaminethe luminal part of the protein is attached to a GPI anchor via a phosphoethanolamine_GPIR_complex (dummyER_GPIRI_sec_GPIR_complex)
   0.00866663 6-O-2-O-((2-aminoethyl)phosphoryl)-alpha-D-mannosyl-(1-2)-{alpha-D-mannosyl-2-O-((2-aminoethyl)phosphoryl)-(1-2)-alpha-D-mannosyl-(1-6)-2-O-((2-aminoethyl)phosphoryl)-alpha-D-mannosyl-(1-4)-alpha-D-glucosaminyl}-O-acyl-1-phosphatidyl-1D-myo-inositol + dummyER_DSB => 0.00866663 H2O + dummyER_DSB_GPI_G1  (endoplasmic reticulum)

3447. dummyER_DSB_GPI_removes the acyl chain from the inositol_Bst1p (dummyER_GPIRII_sec_Bst1p_complex)
   dummyER_DSB_GPI_G1 => 0.00866663 hdca + dummyER_DSB_GPI_G2  (endoplasmic reticulum)

3448. dummyER_DSB_GPI_removal of the unsaturated acyl chain at the sn-2 position of diacylglycerol to form lyso-GPI_Per1p (dummyER_GPIRIII_sec_Per1p_complex)
   0.00866663 H2O + dummyER_DSB_GPI_G2 => 0.00866663 ocdcea + dummyER_DSB_GPI_G3  (endoplasmic reticulum)

3449. dummyER_DSB_GPI_C26 saturated acyl chain is transferred to the sn-2 position_Gup1p (dummyER_GPIRIV_sec_Gup1p_complex)
   0.00866663 Hexacosanoyl-CoA + dummyER_DSB_GPI_G3 => 0.00866663 H+ + 0.00866663 CoA + dummyER_DSB_GPI_G4  (endoplasmic reticulum)

3450. dummyER_DSB_GPI_the lipid moiety is further changed to ceramide consisting of PHS with a hydroxy-C26 fatty acid_Cwh43p_Las21p_Mcd4p_complex (dummyER_GPIRV_sec_Cwh43p_Las21p_Mcd4p_complex)
   0.00866663 Ceramide 3 Phytosphingosinen C260OH C44H89NO5 + dummyER_DSB_GPI_G4 => 0.00866663 1,2-Diacylglycerol, yeast-specific + dummyER_DSB_GPI_G5  (endoplasmic reticulum)

3451. dummyER_DSB_GPI_removes a PEtN on the second mannose_Ted1p (dummyER_GPIRVI_sec_Ted1p_complex)
   0.00866663 H2O + dummyER_DSB_GPI_G5 => 0.00866663 ethamp + dummyER_DSB_GPI_G6  (endoplasmic reticulum)

3452. PAS_chr1-1_0459_GPI_removes a PEtN on the second mannose_Ted1p (PAS_chr1-1_0459_GPIRVI_sec_Ted1p_complex)
   H2O + PAS_chr1-1_0459_GPI_G5 => ethamp + PAS_chr1-1_0459_GPI_G6  (endoplasmic reticulum)

3453. Ceramide-1 synthase (24C), endoplasmic reticular (CERS124er_no_1_fwd)
   Sphinganine + Tetracosanoyl-CoA => H+ + CoA + Ceramide-1 (Sphinganine:n-C24:0)  (endoplasmic reticulum)
   Genes: PAS_chr1-1_0358

3454. alkaline ceramidase (ceramide-1), endoplasmic reticulum (CERASE124er_no_1_fwd)
   H+ + CoA + Ceramide-1 (Sphinganine:n-C24:0) => Sphinganine + Tetracosanoyl-CoA  (endoplasmic reticulum)
   Genes: PAS_chr2-2_0252

3455. Ceramide-1 synthase (24C), endoplasmic reticular (CERS124er_no_2_fwd)
   Sphinganine + Tetracosanoyl-CoA => H+ + CoA + Ceramide-1 (Sphinganine:n-C24:0)  (endoplasmic reticulum)
   Genes: PAS_chr2-2_0252

3456. 2-deoxyglucose-6-phosphatase (2DOXG6PP_no_1_fwd)
   H2O + 2-Deoxy-D-glucose 6-phosphate => Phosphate + 2-Deoxy-D-glucose  (cytoplasm)
   Genes: PAS_chr2-1_0016

3457. Thioredoxin, nuclear, irreversible (THIORDXni_no_1_fwd)
   Reduced thioredoxin + H2O2 => 2 H2O + Oxidized thioredoxin  (nucleus)
   Genes: PAS_chr4_0284

3458. Thioredoxin, nuclear, irreversible (THIORDXni_no_2_fwd)
   Reduced thioredoxin + H2O2 => 2 H2O + Oxidized thioredoxin  (nucleus)
   Genes: PAS_chr1-1_0155

3459. 5-Hydroxyindoleacetaldehyde:NAD+ oxidoreductase (5HOXINDACTOX_no_1_fwd)
   H2O + NAD+ + 5-Hydroxyindoleacetaldehyde => 2 H+ + NADH + 5-Hydroxyindoleacetate  (cytoplasm)
   Genes: PAS_chr1-4_0064

3460. acetyl-CoA C-acetyltransferase, mitochondrial (ACACT10m_no_1_fwd)
   CoA + 2-Methylacetoacetyl-CoA => Acetyl-CoA + Propanoyl-CoA  (mitochondrion)
   Genes: PAS_chr1-4_0304

3461. acetylornithine deacetylase (ACODA_no_1_fwd)
   H2O + N-Acetylornithine => Acetate + Ornithine  (cytoplasm)
   Genes: PAS_chr1-1_0129 Closed in the default model.

3462. acyl-carrier protein synthase (ACPS1_no_1_fwd)
   CoA + Apo-[acyl-carrier-protein] => H+ + Adenosine 3',5'-bisphosphate + acyl carrier protein  (cytoplasm)
   Genes: PAS_chr1-3_0190

3463. ADPribose diphosphatase (ADPRDP_no_1_fwd)
   H2O + ADP-ribose => 2 H+ + AMP + alpha-D-Ribose 5-phosphate  (cytoplasm)
   Genes: PAS_chr2-1_0760

3464. alkaline phosphatase (ALKPv_no_1_fwd)
   H2O + Dihydroxyacetone phosphate => Phosphate + Dihydroxyacetone  (vacuole)
   Genes: PAS_chr2-2_0084

3465. cysteine synthase (CYSSm_no_1_fwd)
   O-Acetyl-L-serine + Hydrogen sulfide => H+ + Acetate + L-Cysteine  (mitochondrion)
   Genes: PAS_chr2-1_0862

3466. Cysteinyl-tRNA synthetase (CYSTRSm)
   ATP + L-Cysteine + tRNA(Cys) => Diphosphate + AMP + L-Cysteinyl-tRNA(Cys)  (mitochondrion)

3467. cysteine synthase (CYSST_no_1_fwd)
   L-Cysteine + [Enzyme]-cysteine => L-Alanine + [Enzyme]-S-sulfanylcysteine  (mitochondrion)
   Genes: PAS_chr3_0037

3468. D-Alanine Oxidase (DALAOX_no_1_fwd)
   Oxygen + H2O + D-Alanine => H2O2 + Ammonium + Pyruvate  (peroxisome)
   Genes: PAS_chr3_0406

3469. diaminohydroxyphosphoribosylaminopryrimidine deaminase (25drapp) (DHPPDA2_no_1_fwd)
   H2O + H+ + 2,5-Diamino-6-(5'-phosphoribosylamino)-4-pyrimidineone => Ammonium + 5-Amino-6-(5'-phosphoribosylamino)uracil  (cytoplasm)
   Genes: PAS_chr1-3_0239

3470. fatty-acid--CoA ligase (octadecatrienoate) (FACOAL183_no_1_fwd)
   ATP + CoA + (9Z,12Z,15Z)-Octadecatrienoic acid => Diphosphate + AMP + (9Z,12Z,15Z)-Octadecatrienoyl-CoA  (cytoplasm)
   Genes: PAS_chr2-1_0785

3471. fatty-acid--CoA ligase (octadecatrienoate) (FACOAL183_no_2_fwd)
   ATP + CoA + (9Z,12Z,15Z)-Octadecatrienoic acid => Diphosphate + AMP + (9Z,12Z,15Z)-Octadecatrienoyl-CoA  (cytoplasm)
   Genes: PAS_chr4_0352

3472. fatty-acid--CoA ligase (octadecatrienoate) (FACOAL183_no_3_fwd)
   ATP + CoA + (9Z,12Z,15Z)-Octadecatrienoic acid => Diphosphate + AMP + (9Z,12Z,15Z)-Octadecatrienoyl-CoA  (cytoplasm)
   Genes: PAS_chr1-4_0080

3473. L-ascorbate:oxygen oxidoreductase (FEROc_no_1_fwd)
   4 H+ + Oxygen + 4 Fe2+ => 2 H2O + 4 Fe3+  (cytoplasm)
   Genes: PAS_chr2-1_0787

3474. glutamyl-tRNA(Gln) amidotransferase (GLNTRATm_no_1_fwd)
   H2O + ATP + L-Glutamine + L-Glutamyl-tRNA(Gln) => H+ + Phosphate + ADP + L-Glutamate + L-Glutaminyl-tRNA(Gln)  (mitochondrion)
   Genes: PAS_chr4_0705

3475. gluconokinase (GNK_no_1_fwd)
   ATP + D-gluconate => H+ + ADP + 6-Phospho-D-gluconate  (cytoplasm)
   Genes: PAS_chr1-4_0669

3476. guanylate cyclase (GUACYC_no_1_fwd)
   GTP => Diphosphate + 3',5'-Cyclic GMP  (cytoplasm)
   Genes: PAS_chr4_0356

3477. 3',5'-cyclic-nucleotide phosphodiesterase (PDE4_no_1_fwd)
   H2O + 3',5'-Cyclic GMP => H+ + GMP  (cytoplasm)
   Genes: PAS_FragB_0008

3478. Leukotriene A-4 hydrolase (LTA4H_no_1_fwd)
   H2O + Leukotriene A4 => Leukotriene B4  (cytoplasm)
   Genes: PAS_chr2-1_0487

3479. Methylamine oxidase (MAOX_no_1_fwd)
   H2O + Oxygen + Methylamine => Ammonium + H2O2 + Formaldehyde  (cytoplasm)
   Genes: PAS_chr2-1_0307

3480. Methylamine oxidase (MAOX_no_2_fwd)
   H2O + Oxygen + Methylamine => Ammonium + H2O2 + Formaldehyde  (cytoplasm)
   Genes: PAS_chr4_0621

3481. Methylamine oxidase (MAOX_no_3_fwd)
   H2O + Oxygen + Methylamine => Ammonium + H2O2 + Formaldehyde  (cytoplasm)
   Genes: PAS_chr1-4_0441

3482. (S)-Methylmalonate semialdehyde:NAD+ oxidoreductase (CoA-propanoylating) (MMTSAO_no_1_fwd)
   NAD+ + CoA + (S)-Methylmalonate semialdehyde => CO2 + NADH + Propanoyl-CoA  (mitochondrion)
   Genes: PAS_chr4_0470

3483. NAD diphosphatase (NADDP_no_1_fwd)
   H2O + NAD+ => 2 H+ + AMP + Nicotinamide D-ribonucleotide  (cytoplasm)
   Genes: PAS_chr1-1_0395

3484. ATPase (NTP1_no_1_fwd)
   H2O + ATP => H+ + Phosphate + ADP  (cytoplasm)
   Genes: PAS_chr3_0342

3485. ATPase (NTP1_no_2_fwd)
   H2O + ATP => H+ + Phosphate + ADP  (cytoplasm)
   Genes: PAS_chr1-3_0195

3486. ATPase (NTP1_no_3_fwd)
   H2O + ATP => H+ + Phosphate + ADP  (cytoplasm)
   Genes: PAS_chr1-1_0002

3487. ATPase (NTP1_no_4_fwd)
   H2O + ATP => H+ + Phosphate + ADP  (cytoplasm)
   Genes: PAS_chr1-1_0054

3488. ATPase (NTP1_no_5_fwd)
   H2O + ATP => H+ + Phosphate + ADP  (cytoplasm)
   Genes: PAS_chr1-1_0079

3489. ATPase (NTP1_no_6_fwd)
   H2O + ATP => H+ + Phosphate + ADP  (cytoplasm)
   Genes: PAS_chr1-1_0114

3490. ATPase (NTP1_no_7_fwd)
   H2O + ATP => H+ + Phosphate + ADP  (cytoplasm)
   Genes: PAS_chr1-1_0117

3491. ATPase (NTP1_no_8_fwd)
   H2O + ATP => H+ + Phosphate + ADP  (cytoplasm)
   Genes: PAS_chr1-1_0299

3492. ATPase (NTP1_no_9_fwd)
   H2O + ATP => H+ + Phosphate + ADP  (cytoplasm)
   Genes: PAS_chr1-1_0428

3493. ATPase (NTP1_no_10_fwd)
   H2O + ATP => H+ + Phosphate + ADP  (cytoplasm)
   Genes: PAS_chr1-4_0233

3494. ATPase (NTP1_no_11_fwd)
   H2O + ATP => H+ + Phosphate + ADP  (cytoplasm)
   Genes: PAS_chr1-4_0519

3495. ATPase (NTP1_no_12_fwd)
   H2O + ATP => H+ + Phosphate + ADP  (cytoplasm)
   Genes: PAS_chr2-1_0011

3496. ATPase (NTP1_no_13_fwd)
   H2O + ATP => H+ + Phosphate + ADP  (cytoplasm)
   Genes: PAS_chr2-1_0807

3497. ATPase (NTP1_no_14_fwd)
   H2O + ATP => H+ + Phosphate + ADP  (cytoplasm)
   Genes: PAS_chr2-1_0057

3498. ATPase (NTP1_no_15_fwd)
   H2O + ATP => H+ + Phosphate + ADP  (cytoplasm)
   Genes: PAS_chr2-1_0813

3499. ATPase (NTP1_no_16_fwd)
   H2O + ATP => H+ + Phosphate + ADP  (cytoplasm)
   Genes: PAS_chr2-1_0710

3500. ATPase (NTP1_no_17_fwd)
   H2O + ATP => H+ + Phosphate + ADP  (cytoplasm)
   Genes: PAS_chr2-1_0756

3501. ATPase (NTP1_no_18_fwd)
   H2O + ATP => H+ + Phosphate + ADP  (cytoplasm)
   Genes: PAS_chr3_0342

3502. ATPase (NTP1_no_19_fwd)
   H2O + ATP => H+ + Phosphate + ADP  (cytoplasm)
   Genes: PAS_chr3_0731

3503. ATPase (NTP1_no_20_fwd)
   H2O + ATP => H+ + Phosphate + ADP  (cytoplasm)
   Genes: PAS_chr3_0881

3504. ATPase (NTP1_no_21_fwd)
   H2O + ATP => H+ + Phosphate + ADP  (cytoplasm)
   Genes: PAS_chr3_0918

3505. ATPase (NTP1_no_22_fwd)
   H2O + ATP => H+ + Phosphate + ADP  (cytoplasm)
   Genes: PAS_chr3_1006

3506. ATPase (NTP1_no_23_fwd)
   H2O + ATP => H+ + Phosphate + ADP  (cytoplasm)
   Genes: PAS_chr3_1091

3507. ATPase (NTP1_no_24_fwd)
   H2O + ATP => H+ + Phosphate + ADP  (cytoplasm)
   Genes: PAS_chr4_0736 and PAS_chr4_0731 and PAS_chr4_0226 and PAS_chr4_0300 and PAS_chr4_0387

3508. ATPase (NTP1_no_25_fwd)
   H2O + ATP => H+ + Phosphate + ADP  (cytoplasm)
   Genes: PAS_chr4_0419 and PAS_chr4_0732

3509. ATPase (NTP1er_no_1_fwd)
   ATP + H2O => ADP + Phosphate + H+  (endoplasmic reticulum)
   Genes: PAS_chr2-1_0140

3510. ATPase (NTP1er_no_2_fwd)
   ATP + H2O => ADP + Phosphate + H+  (endoplasmic reticulum)
   Genes: PAS_chr3_0230

3511. ATPase (NTP1er_no_3_fwd)
   ATP + H2O => ADP + Phosphate + H+  (endoplasmic reticulum)
   Genes: PAS_chr3_0368

3512. ATPase (NTP1er_no_4_fwd)
   ATP + H2O => ADP + Phosphate + H+  (endoplasmic reticulum)
   Genes: PAS_FragD_0026

3513. ATPase (NTP1g_no_1_fwd)
   ATP + H2O => ADP + Phosphate + H+  (Golgi)
   Genes: PAS_chr1-4_0325

3514. ATPase (NTP1g_no_2_fwd)
   ATP + H2O => ADP + Phosphate + H+  (Golgi)
   Genes: PAS_chr4_0662

3515. ATPase (NTP1m_no_1_fwd)
   H2O + ATP => H+ + Phosphate + ADP  (mitochondrion)
   Genes: PAS_chr3_0365

3516. ATPase (NTP1m_no_2_fwd)
   H2O + ATP => H+ + Phosphate + ADP  (mitochondrion)
   Genes: PAS_chr3_0402

3517. nucleoside-triphosphatase (GTP) (NTP3v_no_1_fwd)
   H2O + GTP => Phosphate + GDP + H+  (vacuole)
   Genes: PAS_chr1-4_0644

3518. nucleoside-triphosphatase (GTP) (NTP3v_no_2_fwd)
   H2O + GTP => Phosphate + GDP + H+  (vacuole)
   Genes: PAS_chr4_0219

3519. Prolyl-tRNA synthetase (PROTRSm_no_1_fwd)
   ATP + L-Proline + tRNA(Pro) => Diphosphate + AMP + L-Prolyl-tRNA(Pro)  (mitochondrion)
   Genes: PAS_chr1-1_0391

3520. superoxide dismutase (SPODM_no_1_fwd)
   2 H+ + 2 Superoxide anion => Oxygen + H2O2  (cytoplasm)
   Genes: PAS_chr4_0786

3521. superoxide dismutase (SPODM_no_2_fwd)
   2 H+ + 2 Superoxide anion => Oxygen + H2O2  (cytoplasm)
   Genes: PAS_chr1-1_0275

3522. superoxide dismutase (SPODMm_no_1_fwd)
   2 H+ + 2 Superoxide anion => H2O2 + Oxygen  (mitochondrion)
   Genes: PAS_chr2-1_0230

3523. superoxide dismutase (SPODMm_no_2_fwd)
   2 H+ + 2 Superoxide anion => H2O2 + Oxygen  (mitochondrion)
   Genes: PAS_chr1-4_0071

3524. superoxide dismutase (SPODMm_no_3_fwd)
   2 H+ + 2 Superoxide anion => H2O2 + Oxygen  (mitochondrion)
   Genes: PAS_chr4_0788

3525. superoxide dismutase (SPODMm_no_4_fwd)
   2 H+ + 2 Superoxide anion => H2O2 + Oxygen  (mitochondrion)
   Genes: PAS_chr1-1_0275

3526. D-arabinitol dehydrogenase (D-xyulose-forming) (ABTDG_no_1_fwd)
   H+ + NADH + D-Xylulose => NAD+ + D-Arabitol  (cytoplasm)
   Genes: PAS_chr2-1_0775

3527. 3-hydroxyisobutyryl-CoA hydrolase, mitochondrial (3HBCOAHLm_no_1_fwd)
   H2O + (S)-3-Hydroxyisobutyryl-CoA => H+ + CoA + (S)-3-Hydroxyisobutyrate  (mitochondrion)
   Genes: PAS_chr3_0937

3528. ATP:NADH 2'-phosphotransferase (NADHKm_no_1_fwd)
   ATP + NADH => H+ + ADP + NADPH  (mitochondrion)
   Genes: PAS_chr1-4_0124

3529. GTP 8,9-hydrolase (GTP89H_no_1_fwd)
   H2O + H+ + GTP => Formamidopyrimidine nucleoside triphosphate  (cytoplasm)
   Genes: PAS_chr1-1_0062

3530. formamidopyrimidine nucleoside triphosphate amidohydrolase (FAPTPAH_no_1_fwd)
   H2O + Formamidopyrimidine nucleoside triphosphate => 2 H+ + Formate + 2,5-Diaminopyrimidine nucleoside triphosphate  (cytoplasm)
   Genes: PAS_chr1-1_0062

3531. 2,5-Diaminopyrimidine nucleoside triphosphate mutase (25DAPTPM_no_1_fwd)
   2,5-Diaminopyrimidine nucleoside triphosphate => 2,5-Diamino-6-(5'-triphosphoryl-3',4'-trihydroxy-2'-oxopentyl)-amino-4-oxopyrimidine  (cytoplasm)
   Genes: PAS_chr1-1_0062

3532. 2-Amino-4-hydroxy-6-(erythro-1,2,3-trihydroxypropyl) dihydropteridine triphosphate hydrolase (OXPTPH_no_1_fwd)
   2,5-Diamino-6-(5'-triphosphoryl-3',4'-trihydroxy-2'-oxopentyl)-amino-4-oxopyrimidine => H2O + 2-Amino-4-hydroxy-6-(erythro-1,2,3-trihydroxypropyl)dihydropteridine triphosphate  (cytoplasm)
   Genes: PAS_chr1-1_0062

3533. alkaline phosphatase (Dihydroneopterin) (AKP1_no_1_fwd)
   3 H2O + 2-Amino-4-hydroxy-6-(erythro-1,2,3-trihydroxypropyl)dihydropteridine triphosphate => 2 H+ + 3 Phosphate + Dihydroneopterin  (cytoplasm)
   Genes: PAS_chr2-2_0084

3534. Isocitrate lyase (ICLx_no_1_fwd)
   Isocitrate => Glyoxylate + Succinate  (peroxisome)
   Genes: PAS_chr1-4_0338

3535. ATP:oligophosphate phosphotransferase (OLIGOPK_no_1_fwd)
   5 Phosphate + 5 ATP => oligophosphate (5-P) + 5 ADP  (vacuole)
   Genes: PAS_chr1-4_0017

3536. Endopolyhosphatase (POLYPPE_no_1_fwd)
   20 oligophosphate (5-P) => polyphosphate (100-P) + 20 H2O  (vacuole)
   Genes: PAS_chr1-4_0017

3537. Endopolyhosphatase (POLYPPE_no_1_rvs)
   polyphosphate (100-P) + 20 H2O => 20 oligophosphate (5-P)  (vacuole)
   Genes: PAS_chr1-4_0017

3538. Exopolyphosphatase (POLYPPX_no_1_fwd)
   oligophosphate (5-P) + 4 H2O => 5 Phosphate  (vacuole)
   Genes: PAS_chr2-1_0101

3539. ATP:oligophosphate phosphotransferase (OLIGOPK_no_1_rvs)
   oligophosphate (5-P) + 5 ADP => 5 Phosphate + 5 ATP  (vacuole)
   Genes: PAS_chr1-4_0017

3540. ATP:oligophosphate phosphotransferase (OLIGOPK_no_2_rvs)
   oligophosphate (5-P) + 5 ADP => 5 Phosphate + 5 ATP  (vacuole)
   Genes: PAS_chr2-2_0420

3541. ATP:oligophosphate phosphotransferase (OLIGOPK_no_3_rvs)
   oligophosphate (5-P) + 5 ADP => 5 Phosphate + 5 ATP  (vacuole)
   Genes: PAS_chr2-1_0668

3542. ATP:oligophosphate phosphotransferase (OLIGOPK_no_2_fwd)
   5 Phosphate + 5 ATP => oligophosphate (5-P) + 5 ADP  (vacuole)
   Genes: PAS_chr2-2_0420

3543. ATP:oligophosphate phosphotransferase (OLIGOPK_no_3_fwd)
   5 Phosphate + 5 ATP => oligophosphate (5-P) + 5 ADP  (vacuole)
   Genes: PAS_chr2-1_0668

3544. chitin deacetylase (CHTNDAe_no_1_fwd)
   H2O + Chitin (monomer) => Chitosan + Acetate  (extracellular)
   Genes: PAS_chr1-1_0103

3545. 4-Nitrophenyl phosphate phosphohydrolase (4NPHPP_no_1_fwd)
   H2O + 4-Nitrophenyl phosphate => H+ + Phosphate + 4-Nitrophenol  (cytoplasm)
   Genes: PAS_chr2-2_0034

3546. primary-amine oxidase (13DAMPPO_no_1_fwd)
   H2O + Oxygen + 1,3-Diaminopropane => Ammonium + H2O2 + 3-Aminopropanal  (cytoplasm)
   Genes: PAS_chr2-1_0307

3547. primary-amine oxidase (13DAMPPO_no_2_fwd)
   H2O + Oxygen + 1,3-Diaminopropane => Ammonium + H2O2 + 3-Aminopropanal  (cytoplasm)
   Genes: PAS_chr4_0621

3548. primary-amine oxidase (13DAMPPO_no_3_fwd)
   H2O + Oxygen + 1,3-Diaminopropane => Ammonium + H2O2 + 3-Aminopropanal  (cytoplasm)
   Genes: PAS_chr1-4_0441

3549. Asp-tRNA(Asn):L-glutamine amido-ligase (ADP-forming) (ASPTRNAQLm_no_1_fwd)
   H2O + ATP + L-Glutamine + L-Aspartyl-tRNA(Asn) => Phosphate + ADP + L-Glutamate + L-Asparaginyl-tRNA(Asn)  (mitochondrion)
   Genes: PAS_chr4_0705

3550. uroporphyrinogen decarboxylase (uroporphyrinogen I) (UPPDC2_no_1_fwd)
   4 H+ + Uroporphyrinogen I => 4 CO2 + Coproporphyrinogen I  (cytoplasm)
   Genes: PAS_chr3_0954

3551. primary-amine oxidase (PAOX_no_1_fwd)
   H2O + Oxygen + Cadaverine => Ammonium + H2O2 + 5-Aminopentanal  (cytoplasm)
   Genes: PAS_chr2-1_0307

3552. primary-amine oxidase (PAOX_no_2_fwd)
   H2O + Oxygen + Cadaverine => Ammonium + H2O2 + 5-Aminopentanal  (cytoplasm)
   Genes: PAS_chr4_0621

3553. primary-amine oxidase (PAOX_no_3_fwd)
   H2O + Oxygen + Cadaverine => Ammonium + H2O2 + 5-Aminopentanal  (cytoplasm)
   Genes: PAS_chr1-4_0441

3554. ATP:lipoate adenylyltransferase (LPTAYYLT_no_1_fwd)
   H+ + ATP + Lipoate => Diphosphate + Lipoyl-AMP  (cytoplasm)
   Genes: PAS_chr4_0691 Closed in the default model.

3555. lipoate protein ligase (LPPROTL_no_1_fwd)
   Lipoyl-AMP + Apoprotein => 2 H+ + AMP + Protein N6-(lipoyl)lysine  (cytoplasm)
   Genes: PAS_chr4_0691 Closed in the default model.

3556. initiation-specific alpha-1,6-mannosyltransferase (DOLPMT5_no_1_fwd)
   GDP-D-mannose + G10694 => GDP + H+ + (GlcNAc)2(Man)9(Asn)1  (Golgi)
   Genes: PAS_chr1-3_0251

3557. N-glycan contribution to mannan and chitin (Nglycmann)
   (GlcNAc)2(Man)9(Asn)1 => 9 Mannan + 2 Chitin (monomer)  (Golgi)

3558. Alternative oxidase (ALTOX_no_1_fwd)
   0.5 Oxygen + Ubiquinol-6 => H2O + Ubiquinone-6  (mitochondrion)
   Genes: PAS_chr3_0408

3559. fumarylacetoacetase (FUMAC_no_1_fwd)
   H2O + 4-Fumarylacetoacetate => H+ + Fumarate + Acetoacetate  (cytoplasm)
   Genes: PAS_chr1-1_0164

3560. nucleoside-triphosphatase (GTP) (NTP3_no_1_fwd)
   H2O + GTP => H+ + Phosphate + GDP  (cytoplasm)
   Genes: PAS_chr1-4_0015

3561. alpha,alpha-trehalase, extracellular (TREHe_no_1_fwd)
   H2O + Trehalose => 2 D-Glucose  (extracellular)
   Genes: PAS_chr4_0342

3562. phosphatidylserine decarboxylase, yeast-specific, vacuolar (PSERDv_PP_no_1_fwd)
   H+ + phosphatidylserine, yeast-specific => CO2 + phosphatidylethanolamine, yeast-specific  (vacuole)
   Genes: PAS_chr3_1127

3563. Aminobutyraldehyde dehydrogenase, mitochondrial (ABUTDm_no_1_fwd)
   H2O + NAD+ + 4-Aminobutanal => 2 H+ + NADH + 4-Aminobutanoate  (mitochondrion)
   Genes: PAS_chr2-1_0506

3564. Aminobutyraldehyde dehydrogenase, mitochondrial (ABUTDm_no_2_fwd)
   H2O + NAD+ + 4-Aminobutanal => 2 H+ + NADH + 4-Aminobutanoate  (mitochondrion)
   Genes: PAS_chr3_0987

3565. Aminobutyraldehyde dehydrogenase, mitochondrial (ABUTDm_no_3_fwd)
   H2O + NAD+ + 4-Aminobutanal => 2 H+ + NADH + 4-Aminobutanoate  (mitochondrion)
   Genes: PAS_chr4_0043

3566. Aminobutyraldehyde dehydrogenase, mitochondrial (ABUTDm_no_4_fwd)
   H2O + NAD+ + 4-Aminobutanal => 2 H+ + NADH + 4-Aminobutanoate  (mitochondrion)
   Genes: PAS_chr4_0470

3567. adenylate kinase, mitochondrial (ADK1m_no_1_fwd)
   ATP + AMP => 2 ADP  (mitochondrion)
   Genes: PAS_chr2-1_0111

3568. adenylate kinase, mitochondrial (ADK1m_no_1_rvs)
   2 ADP => ATP + AMP  (mitochondrion)
   Genes: PAS_chr2-1_0111

3569. adenylate cyclase (ADNCYC_no_1_fwd)
   ATP => Diphosphate + cAMP  (cytoplasm)
   Genes: PAS_chr1-4_0566

3570. 3',5'-cyclic-nucleotide phosphodiesterase (PDE1_no_1_fwd)
   H2O + cAMP => H+ + AMP  (cytoplasm)
   Genes: PAS_FragB_0008

3571. 3',5'-cyclic-nucleotide phosphodiesterase (PDE1_no_2_fwd)
   H2O + cAMP => H+ + AMP  (cytoplasm)
   Genes: PAS_chr1-4_0566

3572. adenylate cyclase (ADNCYC_no_2_fwd)
   ATP => Diphosphate + cAMP  (cytoplasm)
   Genes: PAS_chr4_0356

3573. aldehyde dehydrogenase (acetylaldehyde, NAD), mitochondrial (ALDD2xm_no_1_fwd)
   H2O + NAD+ + Acetaldehyde => 2 H+ + NADH + Acetate  (mitochondrion)
   Genes: PAS_chr2-1_0506

3574. aldehyde dehydrogenase (acetylaldehyde, NAD), mitochondrial (ALDD2xm_no_2_fwd)
   H2O + NAD+ + Acetaldehyde => 2 H+ + NADH + Acetate  (mitochondrion)
   Genes: PAS_chr3_0987

3575. aldehyde dehydrogenase (acetylaldehyde, NAD), mitochondrial (ALDD2xm_no_3_fwd)
   H2O + NAD+ + Acetaldehyde => 2 H+ + NADH + Acetate  (mitochondrion)
   Genes: PAS_chr4_0043

3576. aldehyde dehydrogenase (acetylaldehyde, NAD), mitochondrial (ALDD2xm_no_4_fwd)
   H2O + NAD+ + Acetaldehyde => 2 H+ + NADH + Acetate  (mitochondrion)
   Genes: PAS_chr4_0470

3577. amidase (AMID3_no_1_fwd)
   H2O + Indole-3-acetamide => Ammonium + Indole-3-acetate  (cytoplasm)
   Genes: PAS_chr3_0283

3578. Adenosine monophosphate deaminase (AMPDA_no_1_fwd)
   H2O + H+ + AMP => Ammonium + IMP  (cytoplasm)
   Genes: PAS_c121_0009

3579. Ap4A hydrolase, reversible (AP4AHr_no_1_rvs)
   2 H+ + 2 ADP => H2O + P1,P4-Bis(5'-adenosyl) tetraphosphate  (cytoplasm)
   Genes: PAS_chr2-1_0146

3580. Ap4A hydrolase, reversible (AP4AHr_no_1_fwd)
   H2O + P1,P4-Bis(5'-adenosyl) tetraphosphate => 2 H+ + 2 ADP  (cytoplasm)
   Genes: PAS_chr2-1_0146

3581. Arginyl-tRNA synthetase, mitochondrial (ARGTRSm_no_1_fwd)
   ATP + L-Arginine + tRNA(Arg) => Diphosphate + AMP + L-Arginyl-tRNA(Arg)  (mitochondrion)
   Genes: PAS_chr3_0166

3582. asparaginyl-tRNA synthetase, miotchondrial (ASNTRSm_no_1_fwd)
   ATP + L-Asparagine + tRNA(Asn) => Diphosphate + AMP + L-Asparaginyl-tRNA(Asn)  (mitochondrion)
   Genes: PAS_chr1-1_0392

3583. ATP adenylyltransferase (ATPATF1_no_1_fwd)
   H+ + ATP + ADP => Phosphate + P1,P4-Bis(5'-adenosyl) tetraphosphate  (cytoplasm)
   Genes: PAS_chr1-1_0323

3584. C-s24 sterol reductase, endoplamic reticular (C24STRer_no_1_fwd)
   H+ + NADPH + Ergosta-5,7,22,24,(28)-tetraen-3beta-ol => NADP + Ergosterol  (endoplasmic reticulum)
   Genes: PAS_chr4_0063

3585. C-s24 sterol reductase, endoplamic reticular (C24STRer_no_2_fwd)
   H+ + NADPH + Ergosta-5,7,22,24,(28)-tetraen-3beta-ol => NADP + Ergosterol  (endoplasmic reticulum)
   Genes: PAS_chr4_0737

3586. catalase (CATp_no_1_fwd)
   2 H2O2 => Oxygen + 2 H2O  (peroxisome)
   Genes: PAS_chr2-2_0131

3587. Cytosine deaminase (CSND_no_1_fwd)
   H2O + H+ + Cytosine => Ammonium + Uracil  (cytoplasm)
   Genes: PAS_chr2-1_0047

3588. cytidylate kinase (CMP) (CYTK1_no_1_fwd)
   ATP + CMP => ADP + CDP  (cytoplasm)
   Genes: PAS_chr2-1_0543

3589. diacylglycerol pyrophosphate phosphatase, yeast-specific (DAGPYPer_PP_no_1_fwd)
   H2O + Phosphatidate, yeast-specific => Phosphate + 1,2-Diacylglycerol, yeast-specific  (endoplasmic reticulum)
   Genes: PAS_chr3_0072

3590. diacylglycerol pyrophosphate phosphatase, yeast-specific (DAGPYPer_PP_no_2_fwd)
   H2O + Phosphatidate, yeast-specific => Phosphate + 1,2-Diacylglycerol, yeast-specific  (endoplasmic reticulum)
   Genes: PAS_chr3_0512

3591. dihydroneopterin aldolase (DHNPAm_no_1_fwd)
   Dihydroneopterin => 2-Amino-4-hydroxy-6-hydroxymethyl-7,8-dihydropteridine + Glycolaldehyde  (mitochondrion)
   Genes: PAS_chr2-2_0302

3592. dihydropteroate synthase, mitochondrial (DHPSm_no_1_fwd)
   2-Amino-4-hydroxy-6-hydroxymethyl-7,8-dihydropteridine + 4-Aminobenzoate => H2O + Dihydropteroate  (mitochondrion)
   Genes: PAS_chr2-2_0302

3593. 2-amino-4-hydroxy-6-hydroxymethyldihydropteridine diphosphokinase, mitochondrial (HPPKm_no_1_fwd)
   ATP + 2-Amino-4-hydroxy-6-hydroxymethyl-7,8-dihydropteridine => H+ + AMP + 2-Amino-4-hydroxy-6-hydroxymethyl-7,8-dihydropteridine diphosphate  (mitochondrion)
   Genes: PAS_chr2-2_0302

3594. dihydropteroate synthase, mitochondrial (FOLD3m_no_1_fwd)
   2-Amino-4-hydroxy-6-hydroxymethyl-7,8-dihydropteridine diphosphate + 4-Aminobenzoate => Diphosphate + Dihydropteroate  (mitochondrion)
   Genes: PAS_chr2-2_0302

3595. fatty-acid--CoA ligase (octadecenoate) (FACOAL181_no_1_fwd)
   ATP + CoA + octadecenoate => Diphosphate + AMP + Octadecenoyl-CoA  (cytoplasm)
   Genes: PAS_chr2-1_0785

3596. fatty-acid--CoA ligase (octadecenoate) (FACOAL181_no_2_fwd)
   ATP + CoA + octadecenoate => Diphosphate + AMP + Octadecenoyl-CoA  (cytoplasm)
   Genes: PAS_chr4_0352

3597. fatty-acid--CoA ligase (octadecenoate) (FACOAL181_no_3_fwd)
   ATP + CoA + octadecenoate => Diphosphate + AMP + Octadecenoyl-CoA  (cytoplasm)
   Genes: PAS_chr1-4_0080

3598. fatty-acid--CoA ligase (octadecynoate) (FACOAL182_no_1_fwd)
   ATP + CoA + octadecadienoate => Diphosphate + AMP + Octadecynoyl-CoA  (cytoplasm)
   Genes: PAS_chr2-1_0785

3599. fatty-acid--CoA ligase (octadecynoate) (FACOAL182_no_2_fwd)
   ATP + CoA + octadecadienoate => Diphosphate + AMP + Octadecynoyl-CoA  (cytoplasm)
   Genes: PAS_chr4_0352

3600. fatty-acid--CoA ligase (octadecynoate) (FACOAL182_no_3_fwd)
   ATP + CoA + octadecadienoate => Diphosphate + AMP + Octadecynoyl-CoA  (cytoplasm)
   Genes: PAS_chr1-4_0080

3601. 5-formethyltetrahydrofolate cyclo-ligase (FTHFCL_no_1_fwd)
   ATP + 5-Formyltetrahydrofolate => Phosphate + ADP + 5,10-Methenyltetrahydrofolate  (cytoplasm)
   Genes: PAS_chr4_0247

3602. guanylate kinase (GMP:ATP) (GK1_no_1_rvs)
   ADP + GDP => ATP + GMP  (cytoplasm)
   Genes: PAS_chr2-2_0219

3603. GTP cyclohydrolase II (GTPCII_no_1_fwd)
   3 H2O + GTP => Diphosphate + 2 H+ + Formate + 2,5-Diamino-6-hydroxy-4-(5'-phosphoribosylamino)-pyrimidine  (cytoplasm)
   Genes: PAS_chr2-1_0736

3604. 2,5-diamino-6-ribosylamino-4(3H)-pyrimidinone 5'-phosphate reductase (nadph) (DROPPRy_no_1_fwd)
   H+ + NADPH + 2,5-Diamino-6-hydroxy-4-(5'-phosphoribosylamino)-pyrimidine => NADP + 2,5-diamino-6-ribitylamino-4(3H)-pyrimidinone 5'-phosphate  (cytoplasm)
   Genes: PAS_chr3_0156

3605. 2,5-diamino-6-ribitylamino-4(3H)-pyrimidinone 5'-phosphate deaminase (DRTPPD_no_1_fwd)
   H2O + H+ + 2,5-diamino-6-ribitylamino-4(3H)-pyrimidinone 5'-phosphate => Ammonium + 5-Amino-6-(5'-phosphoribitylamino)uracil  (cytoplasm)
   Genes: PAS_chr1-3_0239

3606. 5-amino-6-(5-phosphoribosylamino)uracil reductase (APRAUR_no_1_fwd)
   NADP + 5-Amino-6-(5'-phosphoribitylamino)uracil => H+ + NADPH + 5-Amino-6-(5'-phosphoribosylamino)uracil  (cytoplasm)
   Genes: PAS_chr3_0156